# Cardiolipin Biosynthesis CL(10:0/15:0/22:1(11Z)/25:1(11Z)) (SMP0004090, PW004888)

Organism: Saccharomyces cerevisiae
Category: Metabolite Pathway / Metabolic

## Steps
1. Hydrogen Ion + Glycerone phosphate + NADPH => NADP + Glycerol 3-phosphate
2. (2E)-Hexadecenoyl-CoA + Glycerol 3-phosphate => Coenzyme A + 1-palmitoylglycerol 3-phosphate; catalyst: Glycerol-3-phosphate O-acyltransferase (GPT2, SCT1)
3. Palmityl-CoA + 1-palmitoylglycerol 3-phosphate => Coenzyme A + PA(10:0/15:0); catalyst: oleoyl-CoA: lysophosphatidate acyltransferase (LOA1, ALE1, TGL4, SLC1, TGL5)
4. Transport: PA(10:0/15:0) [Endoplasmic Reticulum] => PA(10:0/15:0) [Mitochondrial Outer Membrane]; transporter: ERMES COMPLEX (MMM1, MDM12, MDM10, MDM34)
5. Transport: PA(10:0/15:0) [Mitochondrial Outer Membrane] => PA(10:0/15:0) [Inner Membrane]; transporter: Ups1/Mdm35p heterodimer (UPS1, MDM35)
6. PA(10:0/15:0) + Cytidine triphosphate + Hydrogen Ion => CDP-DG(10:0/15:0) + Pyrophosphate; catalyst: Phosphatidate cytidylyltransferase (CDS1, TAM41); EC 2.7.7.41
7. CDP-DG(10:0/15:0) + Glycerol 3-phosphate => Cytidine monophosphate + PGP(16:0/16:0) + Hydrogen Ion; catalyst: CDP-diacylglycerol--glycerol-3-phosphate 3-phosphatidyltransferase (PGS1); EC 2.7.8.5
8. Water + PGP(16:0/16:0) => PG(16:0/16:0) + Phosphate; catalyst: Phosphatidylglycerophosphatase GEP4, mitochondrial (GEP4); EC 3.1.3.27
9. PG(16:0/16:0) + CDP-DG(16:0/16:0) => Cytidine monophosphate + Hydrogen Ion + CL(10:0/15:0/22:1(11Z)/25:1(11Z)); catalyst: Cardiolipin synthase (CMP-forming) (CRD1); EC 2.7.8.41
10. CL(10:0/15:0/22:1(11Z)/25:1(11Z)) => CL(10:0/15:0/22:1(11Z)/25:1(11Z)) (the change is not specified)
11. CL(10:0/15:0/22:1(11Z)/25:1(11Z)) => 1-MLCL(0:0/16:0/16:0/16:0); catalyst: lipase Cldp1 (CENPK1137D_3078)
12. 1-MLCL(0:0/16:0/16:0/16:0) => 2-MLCL(16:0/16:0/16:0/0:0)
13. 2-MLCL(16:0/16:0/16:0/0:0) => 2-MLCL(16:0/16:0/16:0/0:0) (the change is not specified)
14. 2-MLCL(16:0/16:0/16:0/0:0) => CL(10:0/15:0/22:1(11Z)/25:1(11Z)); catalyst: transacylase Taz1p (CENPK1137D_1833)

## Proteins
Glycerol-3-phosphate O-acyltransferase 2 (GPT2, P36148); Glycerol-3-phosphate O-acyltransferase 1 (SCT1, P32784); acyl-CoA:lyso-phospholipid acyltransferase (ALE1, Q08548); Probable 1-acyl-sn-glycerol-3-phosphate acyltransferase (SLC1, P33333); Lipase 4 (TGL4, P36165); Lysophosphatidic acid:oleoyl-CoA acyltransferase 1 (LOA1, Q06508); Lipase 5 (TGL5, Q12043); CDP-diacylglycerol--glycerol-3-phosphate 3-phosphatidyltransferase (PGS1, P25578); Phosphatidate cytidylyltransferase, mitochondrial (TAM41, P53230); Phosphatidylglycerophosphatase GEP4, mitochondrial (GEP4, P38812); Protein UPS1, mitochondrial (UPS1, Q05776); Mitochondrial distribution and morphology protein 34 (MDM34, P53083); Phosphatidate cytidylyltransferase (CDS1, P38221); Mitochondrial distribution and morphology protein 35 (MDM35, O60200); Maintenance of mitochondrial morphology protein 1 (MMM1, P41800); Mitochondrial distribution and morphology protein 10 (MDM10, P18409); Mitochondrial distribution and morphology protein 12 (MDM12, Q92328); Cardiolipin synthase (CMP-forming) (CRD1, Q07560); lipase Cldp1 (CENPK1137D_3078, N1P9W4); transacylase Taz1p (CENPK1137D_1833, N1NWI7)

## Metabolites
(2E)-Hexadecenoyl-CoA; 1-MLCL(0:0/16:0/16:0/16:0); 1-palmitoylglycerol 3-phosphate; 2-MLCL(16:0/16:0/16:0/0:0); CDP-DG(10:0/15:0); CDP-DG(16:0/16:0); CL(10:0/15:0/22:1(11Z)/25:1(11Z)); Coenzyme A; Cytidine monophosphate; Cytidine triphosphate; Glycerol 3-phosphate; Glycerone phosphate; Hydrogen Ion; NADP; NADPH; PA(10:0/15:0); PG(16:0/16:0); PGP(16:0/16:0); Palmityl-CoA; Phosphate; Pyrophosphate; Water

## Description
The biosynthesis of cardiolipin (CL) begins in the endoplasmic reticulum. Glycerone phosphate interacts with an NADPH resulting in the release of NADP and glycerol 3-phosphate. Glycerol 3-phosphate reacts with glycerol-3-phosphate O-acyltransferase resulting in the release of 1-acyl-sn-glycerol 3-phosphate (lysophosphatidic acid or LysoPA). The resulting compound reacts with an acyl-CoA via lysophosphatidate acyltransferase, resulting in the release of a phosphatidic acid (PA or 1,2-diacyl-sn-glycerol 3-phosphate). Phosphatidic acid is transported to the mitochondrial outer membrane. Once in, it gets transported into the mitochondrial inner membrane. The phosphatidic acid reacts with cytidine triphosphate through a phosphatidate cytidyltransferase resulting in the release of a CDP-diacylglycerol (CDP-DG). The resulting compound reacts with a glycerol 3-phosphate through a CDP-diacylglycerol-glycerol-3-phosphate 3-phosphatidyltransferase resulting in the release of cytidine monophosphate and phosphatidylglycerophosphate (PGP). PGP reacts with phosphatidylglycerophosphatase GEP4 resulting in the release of phosphatidylglycerol (PG). PG reacts with a CDP-DG through a cardiolipin synthase resulting in the release of CL and cytidine monophosphate. Cardiolipin remodelling begins with the removal of an acyl chain to form 1-monolysocardiolipin (1-MLCL) via the lipase Cld1p. This is followed by the enzyme Taz1p transferring an acyl chain from a phospholipid (e.g. phosphatidylcholine) to reform cardiolipin.

## References
PMID 8196651, PMID 7961476, PMID 15210723, PMID 7476212, PMID 8789261, PMID 9169874, PMID 11544256, PMID 8196765, PMID 24374639, PMID 7608137, PMID 1332308, PMID 8972579, PMID 8203164